One subsystem of Skeletal Muscle ['T1(81358)'] (ACabbia/tissueModels-distance), a genome-scale metabolic model of an organism or community that the file does not name: 12 reactions and 12 genes.
The model file names no subsystems; reactions are grouped by the subsystem or pathway that their identifiers have in BiGG, VMH, KEGG or MetaCyc, so a group may be only a fragment of its pathway.

1. RE1447, EC 3.1.3.66, 3.1.3.78
   H2O + 1-phosphatidyl-1D-myo-inositol 4,5-bisphosphate ⇌ 5 H+ + 1-phosphatidyl-1D-myo-inositol 5-phosphate(3-) + phosphate  (nucleus)

2. RE1448
   H2O + 1-phosphatidyl-1D-myo-inositol 5-phosphate(3-) ⇌ 1-phosphatidyl-1D-myo-inositol(1-) + phosphate  (nucleus)

3. RE2972, EC 2.7.1.149
   ATP(4-) + 4 H+ + 1-phosphatidyl-1D-myo-inositol 5-phosphate(3-) → ADP(3-) + 1-phosphatidyl-1D-myo-inositol 4,5-bisphosphate  (Golgi apparatus)
   Genes: HGNC:8983 or HGNC:8984

4. RE2973
   ATP(4-) + 1-phosphatidyl-1D-myo-inositol 5-phosphate(3-) → ADP(3-) + H+ + 1-phosphatidyl-1D-myo-inositol 3,5-bisphosphate(5-)  (Golgi apparatus)
   Genes: HGNC:8971 or HGNC:8972 or HGNC:8973

5. RE1957
   ATP(4-) + 1-phosphatidyl-1D-myo-inositol 3,5-bisphosphate(5-) → ADP(3-) + H+ + 1-phosphatidyl-1D-myo-inositol 3,4,5-trisphosphate(7-)  (Golgi apparatus)
   Genes: HGNC:8994 or HGNC:8995 or HGNC:8996

6. RE2974, EC 2.7.1.150
   ATP(4-) + 1-phosphatidyl-1D-myo-inositol 3-phosphate(3-) → ADP(3-) + H+ + 1-phosphatidyl-1D-myo-inositol 3,5-bisphosphate(5-)  (Golgi apparatus)
   Genes: HGNC:8994 or HGNC:8995 or HGNC:8996

7. RE3270
   H2O + 1-phosphatidyl-1D-myo-inositol 3-phosphate(3-) ⇌ 1-phosphatidyl-1D-myo-inositol(1-) + phosphate  (cytoplasm)

8. RE3273
   H2O + 1-phosphatidyl-1D-myo-inositol(1-) ⇌ H+ + myo-inositol + phosphatidate(2-)  (cytoplasm)
   Genes: HGNC:9068

9. RE1447, EC 3.1.3.66, 3.1.3.78
   H2O + 1-phosphatidyl-1D-myo-inositol 4,5-bisphosphate ⇌ 5 H+ + 1-phosphatidyl-1D-myo-inositol 5-phosphate(3-) + phosphate  (mitochondrion)

10. RE2972, EC 2.7.1.149
   ATP(4-) + 4 H+ + 1-phosphatidyl-1D-myo-inositol 5-phosphate(3-) → ADP(3-) + 1-phosphatidyl-1D-myo-inositol 4,5-bisphosphate  (mitochondrion)
   Genes: HGNC:8983 or HGNC:8984

11. RE1957
   ATP(4-) + 1-phosphatidyl-1D-myo-inositol 3,5-bisphosphate(5-) → ADP(3-) + H+ + 1-phosphatidyl-1D-myo-inositol 3,4,5-trisphosphate(7-)  (endoplasmic reticulum)
   Genes: HGNC:23786 or HGNC:8997 or HGNC:8998

12. RE3268
   H2O + 1-phosphatidyl-1D-myo-inositol 3,4,5-trisphosphate(7-) ⇌ 1-phosphatidyl-1D-myo-inositol 3,5-bisphosphate(5-) + phosphate  (endoplasmic reticulum)

Subsystem: PHOSPHATIDYLINOSITOL PHOSPHATE METABOLISM